361854.0 (lanl/friendlyNets): Alanine, aspartate and glutamate metabolism
Organism: Bifidobacterium parmae
16 reactions and 26 genes.
The model file names no subsystems; reactions are grouped by the subsystem or pathway that their identifiers have in BiGG, VMH, KEGG or MetaCyc, so a group may be only a fragment of its pathway.

1. Succinate-semialdehyde:NAD+ oxidoreductase, EC 1.2.1.16, 1.2.1.24
   4-Oxobutanoate + H2O + NAD → NADH + Succinate + 2 H+  (cytosol)
   Genes: WP_101621377.1

2. Carbon-dioxide:ammonia ligase (ADP-forming,carbamate-phosphorylating), EC 6.3.4.16, 6.3.4.16-
   H2O + 2 ATP + CO2 + NH3 → Carbamoylphosphate + 2 ADP + Phosphate + 3 H+  (cytosol)
   Genes: WP_034528073.1

3. L-Aspartic acid:oxygen oxidoreductase (deaminating), EC 1.4.3.16, 1.4.3.2
   O2 + H2O + L-Aspartate → NH3 + H2O2 + Oxaloacetate  (cytosol)
   Genes: WP_101622701.1

4. L-Aspartate:2-oxoglutarate aminotransferase, EC 2.6.1.1
   2-Oxoglutarate + L-Aspartate ⇌ L-Glutamate + Oxaloacetate  (cytosol)
   Genes: WP_165784924.1 or WP_101621733.1 or WP_101621461.1 or WP_101621904.1 or WP_101622462.1 or WP_101622078.1 or WP_101622462.1

5. L-Alanine:2-oxoglutarate aminotransferase, EC 2.6.1.2
   2-Oxoglutarate + L-Alanine ⇌ Pyruvate + L-Glutamate  (cytosol)
   Genes: WP_101621660.1 or WP_101622730.1

6. L-glutamine:D-fructose-6-phosphate isomerase (deaminating), EC 2.6.1.16
   L-Glutamine + D-fructose-6-phosphate ⇌ L-Glutamate + D-Glucosamine phosphate  (cytosol)
   Genes: WP_101622550.1

7. L-Glutamate:ammonia ligase (ADP-forming), EC 6.3.1.2
   ATP + NH3 + L-Glutamate → ADP + Phosphate + L-Glutamine + H+  (cytosol)
   Genes: WP_101621668.1 or WP_034526510.1

8. L-aspartate:L-glutamine amido-ligase (AMP-forming), EC 6.3.5.4
   L-Glutamine + H2O + ATP + L-Aspartate → L-Asparagine + PPi + AMP + L-Glutamate + 2 H+  (cytosol)
   Genes: WP_101622386.1

9. L-Glutamate:NADP+ oxidoreductase (deaminating), EC 1.4.1.3, 1.4.1.4
   H2O + NADP + L-Glutamate ⇌ NADPH + NH3 + 2-Oxoglutarate + H+  (cytosol)
   Genes: WP_101622139.1 or WP_101622764.1 or WP_101622763.1

10. L-Glutamate:NADP+ oxidoreductase (transaminating), EC 1.4.1.13
   NADP + 2 L-Glutamate ⇌ NADPH + 2-Oxoglutarate + L-Glutamine + H+  (cytosol)
   Genes: WP_101622764.1 and WP_101622763.1

11. L-Glutamine amidohydrolase, EC 3.5.1.2, 3.5.1.38, 6.3.5.4
   H2O + L-Glutamine → NH3 + L-Glutamate  (cytosol)
   Genes: WP_101622086.1 or WP_101622085.1 or WP_101622860.1

12. L-Asparagine amidohydrolase, EC 3.5.1.1, 3.5.1.38
   H2O + L-Asparagine → NH3 + L-Aspartate  (cytosol)
   Genes: WP_101621836.1

13. aspartate racemase, EC 5.1.1.13
   L-Aspartate ⇌ D-Aspartate  (cytosol)
   Genes: WP_101622379.1

14. L-Citrulline:L-aspartate ligase (AMP-forming), EC 6.3.4.5
   Citrulline + ATP + L-Aspartate → PPi + AMP + 2 H+ + L-Argininosuccinate  (cytosol)
   Genes: WP_101621633.1

15. 2-(Nomega-L-arginino)succinate arginine-lyase (fumarate-forming), EC 4.3.2.1
   L-Argininosuccinate ⇌ L-Arginine + Fumarate  (cytosol)
   Genes: WP_101621614.1

16. L-Aspartate ammonia-lyase, EC 3.5.1.38, 4.3.1.1
   L-Aspartate ⇌ NH3 + Fumarate  (cytosol)
   Genes: WP_101622019.1